Degradation of aromatic compounds - Haloarcula hispanica ATCC 33960
KEGG pathway hhi01220
Organism: Haloarcula hispanica ATCC 33960 (Prokaryotes > Archaea > Methanobacteriota > Haloarcula)
Genes are placed on KEGG's reference pathway by orthology. The organism may not use every step.
Class: Pathway map

Microorganisms are known to be capable of degrading diverse chemical substances including man-made chemicals in the environment that are mostly aromatic compounds. This diagram illustrates combination patterns of reaction modules for biodegradation of aromatic compounds, consisting of three main types of ring dihydroxylation modules, followed by meta- or ortho-cleavage modules, together with an optional preprocessing module for converting methyl group to carboxyl group on the aromatic ring.

Reactions
* Catechol => 2-Hydroxymuconate semialdehyde. Catechol + Oxygen <=> 2-Hydroxymuconate semialdehyde (R00816, EC 1.13.11.2). Catalysed by catechol 2,3-dioxygenase: HAH_1766.
* 4-Methylcatechol => 2-Hydroxy-5-methyl-cis,cis-muconic semialdehyde. 4-Methylcatechol + Oxygen <=> 2-Hydroxy-5-methyl-cis,cis-muconic semialdehyde (R05295, EC 1.13.11.2). Catalysed by catechol 2,3-dioxygenase: HAH_1766.
* 2,3-Dihydroxytoluene => 2-Hydroxy-6-keto-2,4-heptadienoate. 2,3-Dihydroxytoluene + Oxygen <=> 2-Hydroxy-6-keto-2,4-heptadienoate (R04089, EC 1.13.11.2). Catalysed by catechol 2,3-dioxygenase: HAH_1766.
* 3-Vinylcatechol => 2-Hydroxy-6-oxoocta-2,4,7-trienoate. 3-Vinylcatechol + Oxygen <=> 2-Hydroxy-6-oxoocta-2,4,7-trienoate (R05404, EC 1.13.11.2). Catalysed by catechol 2,3-dioxygenase: HAH_1766.
* 1-Hydroxymethylnaphthalene => 1-Naphthaldehyde. 1-Hydroxymethylnaphthalene + NAD+ <=> 1-Naphthaldehyde + NADH + H+ (R06917, EC 1.1.1.1). Catalysed by alcohol dehydrogenase: adh2 (HAH_0941).
* (2-Naphthyl)methanol => 2-Naphthaldehyde. (2-Naphthyl)methanol + NAD+ <=> 2-Naphthaldehyde + NADH + H+ (R06927, EC 1.1.1.1). Catalysed by alcohol dehydrogenase: adh2.
